1640515.0 (lanl/friendlyNets): Lipopolysaccharide biosynthesis
Organism: Candidatus Sysuimicrobiota bacterium CSP1-3
5 reactions and 6 genes.
The model file names no subsystems; reactions are grouped by the subsystem or pathway that their identifiers have in BiGG, VMH, KEGG or MetaCyc, so a group may be only a fragment of its pathway.

1. (R)-3-Hydroxytetradecanoly-[acyl-carrier-protein]:UDP-N-acetyl-glucosamine 3-O-(3-hydroxytetradecanoyl)transferase, EC 2.3.1.129
   UDP-N-acetylglucosamine + H+ + HMA → UDP-3-O-(beta-hydroxymyristoyl)-N-acetylglucosamine + ACP  (cytosol)
   Genes: KRT76266.1

2. UDP-3-O-[(3R)-3-hydroxymyristoyl]-N-acetylglucosamine amidohydrolase, EC 3.5.1.108
   UDP-3-O-(beta-hydroxymyristoyl)-N-acetylglucosamine + H2O ⇌ Acetate + UDP-3-O-(beta-hydroxymyristoyl)-D-glucosamine  (cytosol)
   Genes: KRT76269.1

3. (3R)-3-hydroxymyristoyl-[acyl-carrier protein]:UDP-3-O-[(3R)-3-hydroxymyristoyl]-alpha-D-glucosamine N-acetyltransferase, EC 2.3.1.191
   UDP-3-O-(beta-hydroxymyristoyl)-D-glucosamine + HMA → UDP-2,3-bis(3-hydroxytetradecanoyl)glucosamine + ACP  (cytosol)
   Genes: KRT76271.1

4. UDP-2,3-bis(3-hydroxytetradecanoyl)glucosamine:2,3-bis-(3-hydroxytetradecanoyl)-alpha-D-glucosaminyl-1-phosphate 2,3-bis(3-hydroxytetradecanoyl)-glucosaminyltransferase, EC 2.4.1.182
   UDP-2,3-bis(3-hydroxytetradecanoyl)glucosamine + Lipid X ⇌ Lipid A disaccharide + UDP  (cytosol)
   Genes: KRT76265.1 or KRT75645.1

5. UDP-2,3-bis[(3R)-3-hydroxymyristoyl]-alpha-D-glucosamine 2,3-bis[(3R)-3-hydroxymyristoyl]-beta-D-glucosaminyl 1-phosphate phosphohydrolase, EC 3.6.1.54
   H2O + UDP-2,3-bis(3-hydroxytetradecanoyl)glucosamine → 2 H+ + UMP + Lipid X  (cytosol)
   Genes: KRT76267.1

Genes: KRT76265.1, KRT75645.1, KRT76271.1, KRT76269.1, KRT76266.1, KRT76267.1